Pathway: Butanoate metabolism - Bacillus subtilis subsp. subtilis 6051-HGW
KEGG pathway bsh00650
Organism: Bacillus subtilis subsp. subtilis 6051-HGW (Prokaryotes > Bacteria > Bacilli > Bacillus)
Derived from the reference map by orthology, which does not show that the pathway is active here.
Class: Metabolism > Carbohydrate metabolism

GABA (gamma-Aminobutyrate) shunt (module M00027, partly present)
1) L-Glutamate => 4-Aminobutanoate. Reaction R00261. No gene is listed for this step.
2) 4-Aminobutanoate <=> Succinate semialdehyde. 4-Aminobutanoate + 2-Oxoglutarate <=> Succinate semialdehyde + L-Glutamate (R01648, EC 2.6.1.19). Catalysed by 4-aminobutyrate aminotransferase / (S)-3-amino-2-methylpropionate transaminase / 5-aminovalerate transaminase: gabT (BSU6051_03900).
3) Succinate semialdehyde => Succinate. Succinate semialdehyde + NAD+ + H2O <=> Succinate + NADH + H+ (R00713, EC 1.2.1.16). Catalysed by succinate-semialdehyde dehydrogenase / glutarate-semialdehyde dehydrogenase: gabD (BSU6051_03910). Alternatively: Succinate semialdehyde + NADP+ + H2O <=> Succinate + NADPH + H+ (R00714, EC 1.2.1.16, 1.2.1.79). Catalysed by succinate-semialdehyde dehydrogenase / glutarate-semialdehyde dehydrogenase: gabD.

Ketone body biosynthesis, acetyl-CoA => acetoacetate/3-hydroxybutyrate/acetone (module M00088, partly present)
1) Acetyl-CoA <=> Acetoacetyl-CoA. 2 Acetyl-CoA <=> CoA + Acetoacetyl-CoA (R00238, EC 2.3.1.9). Catalysed by acetyl-CoA C-acetyltransferase: yhfS (BSU6051_10350), mmgA (BSU6051_24170).
2) Acetoacetyl-CoA + Acetyl-CoA => (S)-3-Hydroxy-3-methylglutaryl-CoA. Reaction R01978. No gene is listed for this step.
3) (S)-3-Hydroxy-3-methylglutaryl-CoA => Acetoacetate + Acetyl-CoA. (S)-3-Hydroxy-3-methylglutaryl-CoA <=> Acetyl-CoA + Acetoacetate (R01360, EC 4.1.3.4). Catalysed by hydroxymethylglutaryl-CoA lyase: yngG (BSU6051_18230).
4) Acetoacetate <=> (R)-3-Hydroxybutanoate. (R)-3-Hydroxybutanoate + NAD+ <=> Acetoacetate + NADH + H+ (R01361, EC 1.1.1.30). Catalysed by 3-hydroxybutyrate dehydrogenase: yxjF (BSU6051_38970).
5) From the product of step 3: Acetoacetate => Acetone. Reaction R01366. No gene is listed for this step.

Further reactions
Acetoacetate <=> Acetoacetyl-CoA. Succinyl-CoA + Acetoacetate <=> Succinate + Acetoacetyl-CoA (R00410, EC 2.8.3.5). Catalysed by 3-oxoacid CoA-transferase subunit A: scoA (BSU6051_38990); 3-oxoacid CoA-transferase subunit B: scoB (BSU6051_38980).
Acetoacetyl-CoA <=> Acetoacetate. Acetoacetyl-CoA + Acetate <=> Acetoacetate + Acetyl-CoA (R01359, EC 2.8.3.8). Catalysed by acetate CoA/acetoacetate CoA-transferase alpha subunit: yodS (BSU6051_19730); acetate CoA/acetoacetate CoA-transferase beta subunit: yodR (BSU6051_19720).
Succinate <=> Fumarate. Quinone + Succinate <=> Hydroquinone + Fumarate (R02164, EC 1.3.5.1). Catalysed by succinate dehydrogenase flavoprotein subunit: sdhA (BSU6051_28440); succinate dehydrogenase iron-sulfur subunit: sdhB (BSU6051_28430); succinate dehydrogenase cytochrome b subunit: sdhC (BSU6051_28450).
(R)-Malate <=> Pyruvate. (R)-Malate + NAD+ <=> Pyruvate + CO2 + NADH + H+ (R00215, EC 1.1.1.83). Catalysed by tartrate dehydrogenase/decarboxylase / D-malate dehydrogenase: ycsA (BSU6051_04000).
Pyruvate => (S)-2-Acetolactate. (S)-2-Acetolactate + CO2 <=> 2 Pyruvate (R00226, EC 2.2.1.6). Catalysed by acetolactate synthase I/II/III large subunit: ilvB (BSU6051_28310), alsS (BSU6051_36010); acetolactate synthase I/III small subunit: ilvH (BSU6051_28300).
(S)-2-Acetolactate => (R)-Acetoin. (S)-2-Acetolactate <=> (R)-Acetoin + CO2 (R02948, EC 4.1.1.5). Catalysed by acetolactate decarboxylase: alsD (BSU6051_36000).
(R)-Acetoin <=> (R,R)-Butane-2,3-diol. (R,R)-Butane-2,3-diol + NAD+ <=> (R)-Acetoin + NADH + H+ (R02946, EC 1.1.1.4). Catalysed by (R,R)-butanediol dehydrogenase / meso-butanediol dehydrogenase / diacetyl reductase: bdhA (BSU6051_06240).
Diacetyl => (R)-Acetoin. (R)-Acetoin + NAD+ <=> Diacetyl + NADH + H+ (R02855, EC 1.1.1.303). Catalysed by (R,R)-butanediol dehydrogenase / meso-butanediol dehydrogenase / diacetyl reductase: bdhA.
Butanoyl-CoA <=> Butanoylphosphate. Butanoyl-CoA + Orthophosphate <=> CoA + Butanoylphosphate (R01174, EC 2.3.1.19). Catalysed by phosphate butyryltransferase: ptb (BSU6051_24090).
Butanoyl-CoA => Crotonoyl-CoA. Butanoyl-CoA + FAD <=> FADH2 + Crotonoyl-CoA (R01175, EC 1.3.8.1). Catalysed by butyryl-CoA dehydrogenase: acdA (BSU6051_37170).
Butanoyl-CoA <=> Butanoic acid. Butanoyl-CoA + Acetate <=> Butanoic acid + Acetyl-CoA (R01179, EC 2.8.3.8). Catalysed by acetate CoA/acetoacetate CoA-transferase alpha subunit: yodS; acetate CoA/acetoacetate CoA-transferase beta subunit: yodR.
Butanoic acid <=> Butanoylphosphate. ATP + Butanoic acid <=> ADP + Butanoylphosphate (R01688, EC 2.7.2.7). Catalysed by butyrate kinase: buk (BSU6051_24070).
Crotonoyl-CoA <=> (S)-3-Hydroxybutanoyl-CoA. (S)-3-Hydroxybutanoyl-CoA <=> Crotonoyl-CoA + H2O (R03026, EC 4.2.1.150). Catalysed by short-chain-enoyl-CoA hydratase: yngF (BSU6051_18220).
(S)-3-Hydroxybutanoyl-CoA <=> Acetoacetyl-CoA. (S)-3-Hydroxybutanoyl-CoA + NAD+ <=> Acetoacetyl-CoA + NADH + H+ (R01975, EC 1.1.1.35). Catalysed by 3-hydroxyacyl-CoA dehydrogenase: fadN (BSU6051_32840).
(S)-3-Hydroxybutanoyl-CoA <=> Acetoacetyl-CoA. (S)-3-Hydroxybutanoyl-CoA + NADP+ <=> Acetoacetyl-CoA + NADPH + H+ (R01976, EC 1.1.1.157). Catalysed by 3-hydroxybutyryl-CoA dehydrogenase: mmgB (BSU6051_24160).
meso-2,3-Butanediol <=> (S)-Acetoin. meso-2,3-Butanediol + NAD+ <=> (S)-Acetoin + NADH + H+ (R10504, EC 1.1.1.-). Catalysed by (R,R)-butanediol dehydrogenase / meso-butanediol dehydrogenase / diacetyl reductase: bdhA.
